A KEGG organism pathway
Organism: Halomonas sp. H10-59 (Prokaryotes > Bacteria > other Gammaproteobacteria > Oceanospirillales)
Projected from a reference pathway through KEGG orthologs, so not all of it need apply to this organism.
Only part of this genome's gene assignments is listed here.

Reactions:
  Nitrate => Nitrite. Nitrite + Acceptor + H2O <=> Nitrate + Reduced acceptor (R00798, EC 1.7.99.-). Catalysed by nitrate reductase gamma subunit: narI (NFG57_11920).
  Nitrate => Nitrite. Nitrate + Hydroquinone <=> Nitrite + Quinone + H2O (R09497, EC 1.7.5.1). Catalysed by nitrate reductase gamma subunit: narI.

Name of this pathway: Nitrogen cycle - Halomonas sp. H10-59
KEGG pathway hahq01310
Class: Pathway map

This map is essentially the same as map00910 Nitrogen metabolism, but an emphasis here is how chemical compounds are transformed as a biogeochemical cycle and how different microorganisms are involved in specific transformation processes represented by KEGG module M numbers. They include: nitrogen fixation of converting atmospheric nitrogen to ammonia by diazotrophs, such as Rhizobium and Klebsiella, nitrification or oxidation of ammonia to nitrite and nitrate by denitrifying bacteria, such as Nitrosospira, denitrification or reduction of nitrate ultimately to molecular nitrogen by denitrifying bacteria, such as Pseudomonas, dissimilatory nitrate reduction from nitrate to ammonia by many bacteria including Enterobacteria, and annamox or anaerobic ammonium oxidation for conversion of nitrite and ammonium ion directly to molecular nitrogen by certain Planctomycetota. In the nitrogen cycle, eukaryotes are involved only in the energy-consuming assimilatory nitrate reduction. More details of organism groups responsible for each transformation step can be viewed from Taxonomy mapping.
